One subsystem of bg11-EX_photon_e127.48-EX_fe2_e6.61eminus05-EX_fe3_e6.02eminus05-no_Fe_30Context_Model (extrevaro/e-merlin), a genome-scale metabolic model of an organism or community that the file does not name: 3 reactions and 3 genes.
The model file names no subsystems; reactions are grouped by the subsystem or pathway that their identifiers have in BiGG, VMH, KEGG or MetaCyc, so a group may be only a fragment of its pathway.

- H2O + Maltose C12H22O11 -> 2 D-Glucose in the cytosol. Alpha glucosidase (EC 3.2.1.20), encoded by SGL_RS03010.
- ADPglucose C16H23N5O15P2 + Glycerol 3-phosphate -> ADP C10H12N5O10P2 + H+ + 2-(beta-D-Glucosyl)-sn-glycerol 3-phosphate in the cytosol. Glucosylglycerol-phosphate synthase (EC 2.4.1.213), encoded by SGL_RS11085.
- H2O + 2-(beta-D-Glucosyl)-sn-glycerol 3-phosphate -> Phosphate + 2-(beta-D-Glucosyl)-sn-glycerol in the cytosol. Glucosylglycerol 3-phosphatase (EC 3.1.3.69), encoded by SGL_RS17630.

Subsystem: Starch and sucrose metabolism